Pathway: Cyanoamino acid metabolism - Gordonia sp. SMJS1
KEGG pathway gos00460
Organism: Gordonia sp. SMJS1 (Prokaryotes > Bacteria > Actinomycetota > Gordonia)
Genes are placed on KEGG's reference pathway by orthology. The organism may not use every step.
Only part of this genome's gene assignments is listed here.
Class: Metabolism > Metabolism of other amino acids

## Reactions
L-Asparagine => L-Aspartate. L-Asparagine + H2O <=> L-Aspartate + Ammonia (R00485, EC 3.5.1.1). Catalysed by L-asparaginase: QAD21_14935.
3-Cyano-L-alanine => gamma-Glutamyl-beta-cyanoalanine. 3-Cyano-L-alanine + L-Glutamate <=> gamma-Glutamyl-beta-cyanoalanine + H2O (R03970, EC 2.3.2.2). Catalysed by gamma-glutamyltranspeptidase / glutathione hydrolase: QAD21_06360.
3-Aminopropiononitrile => gamma-Glutamyl-beta-aminopropiononitrile. 3-Aminopropiononitrile + L-Glutamate <=> gamma-Glutamyl-beta-aminopropiononitrile + H2O (R03971, EC 2.3.2.2). Catalysed by gamma-glutamyltranspeptidase / glutathione hydrolase: QAD21_06360.
Dhurrin => (S)-4-Hydroxymandelonitrile. Dhurrin + H2O <=> (S)-4-Hydroxymandelonitrile + beta-D-Glucose (R10035, EC 3.2.1.21). Catalysed by beta-glucosidase: QAD21_03270; beta-glucosidase: QAD21_06900.
Prunasin => Mandelonitrile. Prunasin + H2O <=> Mandelonitrile + D-Glucose (R02558, EC 3.2.1.21). Catalysed by beta-glucosidase: QAD21_03270; beta-glucosidase: QAD21_06900.
Amygdalin => Prunasin. Prunasin + D-Glucose <=> Amygdalin + H2O (R02985, EC 3.2.1.21). Catalysed by beta-glucosidase: QAD21_03270; beta-glucosidase: QAD21_06900.
Lotaustralin => (2R)-2-Hydroxy-2-methylbutanenitrile. Lotaustralin + H2O <=> (2R)-2-Hydroxy-2-methylbutanenitrile + beta-D-Glucose (R10039, EC 3.2.1.21). Catalysed by beta-glucosidase: QAD21_03270; beta-glucosidase: QAD21_06900.
Linamarin => Acetone cyanohydrin. Linamarin + H2O <=> Acetone cyanohydrin + beta-D-Glucose (R10040, EC 3.2.1.21). Catalysed by beta-glucosidase: QAD21_03270; beta-glucosidase: QAD21_06900.
